Cardiolipin Biosynthesis CL(16:0/14:0/20:3(11Z,14Z,17Z)/22:6(4Z,7Z,10Z,13Z,16Z,19Z)) (SMP0636667)

Organism: Rattus norvegicus
Category: Metabolite Pathway / Metabolic
Propagated by homology from SMP02

Description
Cardiolipin (CL) is an important component of the inner mitochondrial membrane where it constitutes about 20% of the total lipid composition. It is essential for the optimal function of numerous enzymes that are involved in mitochondrial energy metabolism (Wikipedia). Cardiolipin biosynthesis occurs mainly in the mitochondria, but there also exists an alternative synthesis route for CDP-diacylglycerol that takes place in the endoplasmic reticulum. This second route may supplement this pathway. All membrane-localized enzymes are coloured dark green in the image. First, dihydroxyacetone phosphate (or glycerone phosphate) from glycolysis is used by the cytosolic enzyme glycerol-3-phosphate dehydrogenase [NAD(+)] to synthesize sn-glycerol 3-phosphate. Second, the mitochondrial outer membrane enzyme glycerol-3-phosphate acyltransferase esterifies an acyl-group to the sn-1 position of sn-glycerol 3-phosphate to form 1-acyl-sn-glycerol 3-phosphate (lysophosphatidic acid or LPA). Third, the enzyme 1-acyl-sn-glycerol-3-phosphate acyltransferase converts LPA into phosphatidic acid (PA or 1,2-diacyl-sn-glycerol 3-phosphate) by esterifying an acyl-group to the sn-2 position of the glycerol backbone. PA is then transferred to the inner mitochondrial membrane to continue cardiolipin synthesis. Fourth, magnesium-dependent phosphatidate cytidylyltransferase catalyzes the conversion of PA into CDP-diacylglycerol. Fifth, CDP-diacylglycerol--glycerol-3-phosphate 3-phosphatidyltransferase synthesizes phosphatidylglycerophosphate (PGP). Sixth, phosphatidylglycerophosphatase and protein-tyrosine phosphatase dephosphorylates PGP to form phosphatidylglycerol (PG). Last, cardiolipin synthase catalyzes the synthesis of cardiolipin by transferring a phosphatidyl group from a second CDP-diacylglycerol to PG. It requires a divalent metal cation cofactor.

References
PMID 15057822, PMID 22673903, PMID 15489334, PMID 15632090